Arginine and proline metabolism in Desulfobacca acetoxidans (strain ATCC 700848 / DSM 11109 / ASRB2)
Subsystem of Path2Models BMID000000140546, a genome-scale metabolic model of Desulfobacca acetoxidans (strain ATCC 700848 / DSM 11109 / ASRB2). It holds 43 reactions and 58 genes.
The model assigns no subsystems; reactions are grouped by the KEGG pathway of their KEGG reaction, so a group may be only a fragment of its pathway. Arrows are two-way because the pipeline did not curate directions.

reaction | equation | compartment | EC | gene rule | PMID
L-Glutamate:ammonia ligase (ADP-forming) | H(+) + L-glutamine zwitterion + ADP + phosphate <-> NH4(+) + ATP + L-glutamate | intracellular | 6.3.1.2 | Desac_1040 or MetaCyc_GHK9_1056_MONOMER | -
L-glutamate:NAD+ oxidoreductase (deaminating) | H2O + NAD(+) + L-glutamate <-> H(+) + NADH(2-) + NH4(+) + 2-oxoglutarate | intracellular | 1.4.1.2, 1.4.1.3, 1.4.1.4 | Desac_1897 or Desac_2438 or Desac_0151 or Desac_0380 or Desac_2427 | -
L-Glutamate:NADP+ oxidoreductase (deaminating) | H2O + NADP(+) + L-glutamate <-> H(+) + NH4(+) + 2-oxoglutarate + NADPH | intracellular | 1.4.1.13, 1.4.1.2, 1.4.1.3, 1.4.1.4 | Desac_1897 or Desac_2438 or Desac_0151 or Desac_0380 or Desac_2427 or MetaCyc_GHK9_153_MONOMER or MetaCyc_GHK9_680_MONOMER or MetaCyc_GHK9_835_MONOMER or MetaCyc_GHK9_1052_MONOMER or MetaCyc_GHK9_1930_MONOMER or MetaCyc_GHK9_2480_MONOMER | -
L-erythro-4-hydroxyglutamate:2-oxoglutarate aminotransferase | 2-oxoglutarate + 4-hydroxy-L-glutamate(1-) <-> L-glutamate + D-4-hydroxy-2-oxoglutarate | intracellular | 2.6.1.1, 2.6.1.23 | Desac_0380 or Desac_2427 | -
D-Aspartate:2-oxoglutarate aminotransferase | 4-hydroxy-L-glutamate(1-) + oxaloacetate <-> D-4-hydroxy-2-oxoglutarate + D-aspartate(1-) | intracellular | 2.6.1.21 | Desac_0380 or Desac_2427 | -
acetyl-CoA:L-glutamate N-acetyltransferase | H(+) + CoA + N-acetyl-L-glutamate(2-) <-> acetyl-CoA(4-) + L-glutamate | intracellular | 2.1.4.1, 2.3.1.1 | Desac_2737 or Desac_2740 or MetaCyc_GHK9_2785_MONOMER | -
N2-Acetyl-L-ornithine:L-glutamate N-acetyltransferase | L-ornithinium(1+) + N-acetyl-L-glutamate(2-) <-> N(2)-acetyl-L-ornithine zwitterion + L-glutamate | intracellular | 2.3.1.35 | Desac_2740 or MetaCyc_GHK9_2785_MONOMER | -
N2-Acetyl-L-ornithine amidohydrolase | H2O + N(2)-acetyl-L-ornithine zwitterion <-> L-ornithinium(1+) + acetate | intracellular | 3.5.1.14, 3.5.1.16 | Desac_2740 or MetaCyc_GHK9_1484_MONOMER | -
Carbamoyl-phosphate:L-ornithine carbamoyltransferase | H(+) + L-citrulline zwitterion + phosphate <-> L-ornithinium(1+) + carbamoyl phosphate(2-) | intracellular | 2.1.3.3 | Desac_2478 or MetaCyc_GHK9_2520_MONOMER | -
L-ornithine ammonia-lyase (cyclizing; L-proline-forming) | L-ornithinium(1+) <-> L-proline + NH4(+) | intracellular | 4.3.1.12 | Desac_0327 or MetaCyc_GHK9_329_MONOMER | -
L-Glutamine amidohydrolase | H2O + L-glutamine zwitterion <-> NH4(+) + L-glutamate | intracellular | 1.4.1.13, 1.4.7.1, 3.5.1.2, 3.5.1.38, 4.3.3.6, 6.3.5.4, 6.3.5.5 | Desac_1040 or MetaCyc_GHK9_1053_MONOMER or MetaCyc_GHK9_1952_MONOMER or MetaCyc_GHK9_153_MONOMER or MetaCyc_GHK9_680_MONOMER or MetaCyc_GHK9_835_MONOMER or MetaCyc_GHK9_947_MONOMER or MetaCyc_GHK9_1052_MONOMER or MetaCyc_GHK9_1057_MONOMER or MetaCyc_GHK9_1357_MONOMER or MetaCyc_GHK9_1693_MONOMER or MetaCyc_GHK9_2708_MONOMER | -
ATP:L-glutamate 5-phosphotransferase | ATP + L-glutamate <-> L-gamma-glutamyl phosphate(2-) + ADP | intracellular | 2.7.2.11 | Desac_1370 or MetaCyc_GHK9_1392_MONOMER | -
L-glutamate-5-semialdehyde:NADP+ 5-oxidoreductase (phosphorylating) | H(+) + L-gamma-glutamyl phosphate(2-) + NADPH <-> L-glutamic 5-semialdehyde zwitterion + NADP(+) + phosphate | intracellular | 1.2.1.41 | Desac_1371 or MetaCyc_GHK9_1393_MONOMER | -
R03314 | H(+) + H2O + (S)-1-pyrroline-5-carboxylate <-> L-glutamic 5-semialdehyde zwitterion | intracellular | - | - | -
N-acetyl-L-glutamate-5-semialdehyde:NADP+ 5-oxidoreductase (phosphrylating) | H(+) + N-acetyl-L-gamma-glutamyl phosphate(3-) + NADPH <-> 2-acetamido-5-oxopentanoate + NADP(+) + phosphate | intracellular | 1.2.1.38 | Desac_0138 or MetaCyc_GHK9_140_MONOMER | -
N2-Acetyl-L-ornithine:2-oxoglutarate aminotransferase | 2-oxoglutarate + N(2)-acetyl-L-ornithine zwitterion <-> 2-acetamido-5-oxopentanoate + L-glutamate | intracellular | 2.6.1.11 | MetaCyc_GHK9_2519_MONOMER | -
N-succinyl-L-glutamate amidohydrolase | succinate(2-) + L-glutamate <-> N-(3-carboxylatopropanoyl)-L-glutamate(3-) + H2O | intracellular | 3.5.1.96 | MetaCyc_GHK9_1091_MONOMER | -
N-succinyl-L-glutamate 5-semialdehyde:NAD+ oxidoreductase | 2 H(+) + NADH(2-) + N-(3-carboxylatopropanoyl)-L-glutamate(3-) <-> N-succinyl-L-glutamic 5-semialdehyde(2-) + H2O + NAD(+) | intracellular | 1.2.1.71 | MetaCyc_GHK9_2542_MONOMER | -
L-Proline:NAD+ 5-oxidoreductase | H(+) + H(+) + NADH(2-) + (S)-1-pyrroline-5-carboxylate <-> L-proline + NAD(+) | intracellular | 1.5.1.2, 1.5.99.8 | Desac_2156 | -
trans-4-Hydroxy-L-proline:NAD+ 5-oxidoreductase | H(+) + H(+) + NADH(2-) + 1-pyrroline-3-hydroxy-5-carboxylate <-> NAD(+) + trans-4-hydroxy-L-proline zwitterion | intracellular | 1.5.1.12, 1.5.1.2 | Desac_2156 | -
trans-4-Hydroxy-L-proline:NADP+ 5-oxidoreductase | H(+) + H(+) + NADPH + 1-pyrroline-3-hydroxy-5-carboxylate <-> NADP(+) + trans-4-hydroxy-L-proline zwitterion | intracellular | 1.5.1.12, 1.5.1.2 | Desac_2156 | -
trans-4-Hydroxy-L-proline:(acceptor) oxidoreductase | H(+) + FADH2 + 1-pyrroline-3-hydroxy-5-carboxylate <-> trans-4-hydroxy-L-proline zwitterion + FAD | intracellular | 1.5.-.-, 1.5.1.12, 1.5.99.8 | Desac_2156 | -
L-Proline:NADP+ 5-oxidoreductase | 2 H(+) + (S)-1-pyrroline-5-carboxylate + NADPH <-> L-proline + NADP(+) | intracellular | 1.5.1.2 | Desac_2156 or MetaCyc_GHK9_2193_MONOMER | -
N-(omega)-Hydroxyarginine,NADPH:oxygen oxidoreductase (nitric-oxide-forming) | H(+) + 2 H2O + 2 L-citrulline zwitterion + 2 nitric oxide + NADP(+) <-> 2 H(+) + 2 N(omega)-hydroxyarginine + 2 dioxygen + NADPH | intracellular | 1.14.13.165, 1.14.13.39 | MetaCyc_GHK9_2207_MONOMER or MetaCyc_GHK9_2544_MONOMER | -
L-Arginine,NADPH:oxygen oxidoreductase (N-(omega)-hydroxyarginine-forming) | H(+) + dioxygen + NADPH + L-argininium(1+) <-> H(+) + N(omega)-hydroxyarginine + H2O + NADP(+) | intracellular | 1.14.13.165, 1.14.13.39 | MetaCyc_GHK9_2207_MONOMER or MetaCyc_GHK9_2544_MONOMER | -
L-Arginine,NADPH:oxygen oxidoreductase (nitric-oxide-forming) | 4 H2O + 2 L-citrulline zwitterion + 2 nitric oxide + 3 NADP(+) <-> H(+) + 4 dioxygen + 3 NADPH + 2 L-argininium(1+) | intracellular | 1.14.13.165, 1.14.13.39 | MetaCyc_GHK9_2207_MONOMER or MetaCyc_GHK9_2544_MONOMER | -
2-(Nomega-L-arginino)succinate arginine-lyase (fumarate-forming) | L-argininium(1+) + fumarate(2-) <-> (N(omega)-L-arginino)succinate(1-) | intracellular | 4.3.2.1 | Desac_2485 or MetaCyc_GHK9_2527_MONOMER | -
L-Citrulline:L-aspartate ligase (AMP-forming) | H(+) + diphosphate(3-) + AMP + (N(omega)-L-arginino)succinate(1-) <-> L-citrulline zwitterion + ATP + L-aspartate(1-) | intracellular | 6.3.4.5 | Desac_2482 or MetaCyc_GHK9_2524_MONOMER | -
L-arginine carboxy-lyase (agmatine-forming) | H(+) + L-argininium(1+) <-> CO(2) + agmatinium(2+) | intracellular | 4.1.1.19 | - | -
Agmatine amidinohydrolase | H2O + agmatinium(2+) <-> urea + putrescine | intracellular | 3.5.3.11 | Desac_0723 or MetaCyc_GHK9_734_MONOMER | -
S-adenosylmethioninamine:putrescine 3-aminopropyltransferase | H(+) + spermidine(3+) + 5'-S-methyl-5'-thioadenosine <-> putrescine + S-adenosylmethioninaminium | intracellular | 2.5.1.16 | Desac_1148 or MetaCyc_GHK9_1167_MONOMER | -
S-adenosyl-L-methionine carboxy-lyase [(5-deoxy-5-adenosyl)(3-aminopropyl)methylsulfonium-forming] | H(+) + S-adenosyl-L-methionine <-> CO(2) + S-adenosylmethioninaminium | intracellular | 4.1.1.50 | Desac_1565 or MetaCyc_GHK9_1593_MONOMER | -
S-adenosylmethioninamine:spermidine 3-aminopropyltransferase | H(+) + 5'-S-methyl-5'-thioadenosine + spermine(4+) <-> spermidine(3+) + S-adenosylmethioninaminium | intracellular | 2.5.1.16, 2.5.1.22 | Desac_1148 or MetaCyc_GHK9_1167_MONOMER | -
ATP:carbamate phosphotransferase | 2 H(+) + carbamoyl phosphate(2-) + ADP <-> CO(2) + NH4(+) + ATP | intracellular | 2.7.2.2 | - | -
Carbon-dioxide:ammonia ligase (ADP-forming,carbamate-phosphorylating) | 3 H(+) + carbamoyl phosphate(2-) + 2 ADP + phosphate <-> CO(2) + NH4(+) + H2O + 2 ATP | intracellular | 6.3.4.16 | MetaCyc_GHK9_1066_MONOMER or MetaCyc_GHK9_2184_MONOMER | -
N2-succinyl-L-arginine iminohydrolase (decarboxylating) | 2 H(+) + N(2)-(3-carboxylatopropionyl)-L-arginine(1-) + 2 H2O <-> N(2)-succinyl-L-ornithinate(1-) + CO(2) + 2 NH4(+) | intracellular | 2.6.1.69, 3.5.3.23 | - | -
4-Guanidinobutanamide amidohydrolase | H2O + 4-guanidiniumylbutanamide(1+) <-> 4-guanidinobutanoic acid zwitterion + NH4(+) | intracellular | 3.5.1.4 | MetaCyc_GHK9_475_MONOMER | -
N2-succinyl-L-ornithine:2-oxoglutarate 5-aminotransferase | N(2)-succinyl-L-ornithinate(1-) + 2-oxoglutarate <-> N-succinyl-L-glutamic 5-semialdehyde(2-) + L-glutamate | intracellular | 2.6.1.81 | MetaCyc_GHK9_2519_MONOMER | -
Creatine amidinohydrolase | H2O + creatine zwitterion <-> urea + sarcosine | intracellular | 3.5.3.3 | - | -
L-proline:(acceptor) oxidoreductase | H(+) + AH2 + (S)-1-pyrroline-5-carboxylate <-> L-proline + an oxidized electron acceptor | intracellular | 1.5.99.8 | Desac_2156 | -
N4-Acetylaminobutanal:NAD+ oxidoreductase | 2 H(+) + NADH(2-) + 4-acetamidobutanoate <-> 4-acetamidobutanal + H2O + NAD(+) | intracellular | 1.2.1.3 | MetaCyc_GHK9_2542_MONOMER | -
ATP:N-acetyl-L-glutamate 5-phosphotransferase | ATP + N-acetyl-L-glutamate(2-) <-> N-acetyl-L-gamma-glutamyl phosphate(3-) + ADP | intracellular | 2.7.2.8 | Desac_2476 or MetaCyc_GHK9_2518_MONOMER | -
Creatinine amidohydrolase | creatinine + H2O <-> creatine zwitterion | intracellular | 3.5.2.10 | Desac_0462 or MetaCyc_GHK9_469_MONOMER | -